Cardiolipin Biosynthesis CL(a-13:0/a-15:0/19:0/a-21:0) (SMP0411520)

Organism: Mus musculus
Category: Metabolite Pathway / Metabolic

Summary:
Cardiolipin (CL) is an important component of the inner mitochondrial membrane where it constitutes about 20% of the total lipid composition. It is essential for the optimal function of numerous enzymes that are involved in mitochondrial energy metabolism (Wikipedia). Cardiolipin biosynthesis occurs mainly in the mitochondria, but there also exists an alternative synthesis route for CDP-diacylglycerol that takes place in the endoplasmic reticulum. This second route may supplement this pathway. All membrane-localized enzymes are coloured dark green in the image. First, dihydroxyacetone phosphate (or glycerone phosphate) from glycolysis is used by the cytosolic enzyme glycerol-3-phosphate dehydrogenase [NAD(+)] to synthesize sn-glycerol 3-phosphate. Second, the mitochondrial outer membrane enzyme glycerol-3-phosphate acyltransferase esterifies an acyl-group to the sn-1 position of sn-glycerol 3-phosphate to form 1-acyl-sn-glycerol 3-phosphate (lysophosphatidic acid or LPA). Third, the enzyme 1-acyl-sn-glycerol-3-phosphate acyltransferase converts LPA into phosphatidic acid (PA or 1,2-diacyl-sn-glycerol 3-phosphate) by esterifying an acyl-group to the sn-2 position of the glycerol backbone. PA is then transferred to the inner mitochondrial membrane to continue cardiolipin synthesis. Fourth, magnesium-dependent phosphatidate cytidylyltransferase catalyzes the conversion of PA into CDP-diacylglycerol. Fifth, CDP-diacylglycerol--glycerol-3-phosphate 3-phosphatidyltransferase synthesizes phosphatidylglycerophosphate (PGP). Sixth, phosphatidylglycerophosphatase and protein-tyrosine phosphatase dephosphorylates PGP to form phosphatidylglycerol (PG). Last, cardiolipin synthase catalyzes the synthesis of cardiolipin by transferring a phosphatidyl group from a second CDP-diacylglycerol to PG. It requires a divalent metal cation cofactor.

References:
PMID 3027100, PMID 3755721, PMID 3015943, PMID 1721057, PMID 16682971, PMID 16141072